1496.5450.PATRIC.KEGGprot.bhi (csbl/cdifficile_diet_interactions): Peptidoglycan biosynthesis
Organism: an organism or community that the file does not name
8 reactions and 10 genes.
The model file names no subsystems; reactions are grouped by the subsystem or pathway that their identifiers have in BiGG, VMH, KEGG or MetaCyc, so a group may be only a fragment of its pathway.
Gene identifiers with a prefix, such as pdc:CDIF630_03270, appear to be sequence matches in KEGG and can belong to other species.

1. Undecaprenyl-diphosphate phosphohydrolase (rxn03901_c), EC 3.6.1.27
   Bactoprenyl diphosphate + H2O → Undecaprenylphosphate + Phosphate + 2 H+  (cytosol)
   Genes: pdc:CDIF630_03270 or cari:FNU76_10650 or cdf:CD630_13320

2. Udpmurac(Oyl-L-Ala-D-Gamma-Glu-L-Lys-D-Ala-D-Ala):Undecaprenyl-Phosphate Phospho-N-Acetylmuramoyl-Pentapeptide-Transferase (rxn03903_c), EC 2.7.8.13
   UDPMurAc(oyl-L-Ala-D-gamma-Glu-L-Lys-D-Ala-D-Ala) + Undecaprenylphosphate ⇌ MurAc(oyl-L-Ala-D-gamma-Glu-L-Lys-D-Ala-D-Ala)-diphospho- undecaprenol + UMP  (cytosol)
   Genes: pdc:CDIF630_02908

3. Udp-N-Acetylmuramoyl-L-Alanyl-Gamma-D-Glutamyl-Meso-2,6-Diaminopimeloyl-D-Alanyl-D-Alanine:Undecaprenyl-Phosphate Phospho-N-Acetylmuramoyl-Pentapeptide-Transferase (rxn03904_c), EC 2.7.8.13
   UDP-N-acetylmuramoyl-L-alanyl-D-glutamyl-6-carboxy-L-lysyl-D-alanyl- D-alanine + Undecaprenylphosphate ⇌ UMP + Undecaprenyl-diphospho-N-acetylmuramoyl-L-alanyl-D-glutamyl-meso-2-6-diaminopimeloyl-D-alanyl-D-alanine  (cytosol)
   Genes: pdc:CDIF630_02908

4. Udp-N-Acetyl-D-Glucosamine:Undecaprenyl-Diphospho-N-Acetylmuramoyl-L-Alanyl-Gamma-D-Glutamyl-Meso-2,6-Diaminopimeloyl-D-Alanyl-D-Alanine 4-Beta-N-Acetylglucosaminlytransferase (rxn03408_c), EC 2.4.1.227
   Undecaprenyl-diphospho-N-acetylmuramoyl-L-alanyl-D-glutamyl-meso-2-6-diaminopimeloyl-D-alanyl-D-alanine + UDP-N-acetylglucosamine ⇌ Undecaprenyl-diphospho-N-acetylmuramoyl--N-acetylglucosamine-L-ala-D-glu-meso-2-6-diaminopimeloyl-D-ala-D-ala + UDP  (cytosol)
   Genes: pdc:CDIF630_02905 or lxy:O159_16300

5. Udp-N-Acetyl-D-Glucosamine:N-Acetyl-Alpha-D-Muramyl(Oyl-L-Ala-Gamma-D-Glu-L-Lys-D-Ala-D-Ala)-Diphosphoundecaprenol 4-Beta-N-Acetylglucosaminlytransferase (rxn03933_c), EC 2.4.1.227
   MurAc(oyl-L-Ala-D-gamma-Glu-L-Lys-D-Ala-D-Ala)-diphospho- undecaprenol + UDP-N-acetylglucosamine ⇌ Undecaprenyl-diphospho-N-acetylmuramoyl-(N-acetylglucosamine)-L-alanyl-gamma-D-glutamyl-L-lysyl-D-alanyl-D-alanine + UDP  (cytosol)
   Genes: pdc:CDIF630_02905 or lxy:O159_16300

6. Udp-N-Acetylmuramoyl-L-Alanyl-D-Glutamyl-L-Lysine:Alanyl-D-Alanine Ligase (Adp-Forming) (rxn03140_c), EC 6.3.2.10
   UDP-N-acetylmuramoyl-L-alanyl-D-glutamyl-L-lysine + ATP + Ala-Ala ⇌ UDP-N-acetylmuramoyl-L-alanyl-D-glutamyl-L-lysyl-D-alanyl-D-alanine + ADP + Phosphate + H+  (cytosol)
   Genes: thu:AC731_011185 or halk:CUU95_12670 or cdf:CD630_26550 or dsf:UWK_01734

7. UDP-N-acetylmuramoyl-L-alanyl-D-glutamate:L-lysine ligase (rxn02010_c), EC 6.3.2.7
   ATP + L-Lysine + UDP-N-acetylmuramoyl-L-alanyl-D-glutamate → UDP-N-acetylmuramoyl-L-alanyl-gamma-D-glutamyl-L-lysine + ADP + Phosphate + H+  (cytosol)

8. UDP-N-acetylmuramoyl-L-alanyl-D-glutamyl-L-lysine:alanyl-D-alanine (rxn03141_c), EC 6.3.2.10
   UDP-N-acetylmuramoyl-L-alanyl-gamma-D-glutamyl-L-lysine + ATP + Ala-Ala → UDPMurAc(oyl-L-Ala-D-gamma-Glu-L-Lys-D-Ala-D-Ala) + ADP + Phosphate + H+  (cytosol)